One subsystem of AGORA2 Lactobacillus curvatus ERR2221163, a genome-scale metabolic model of Lactobacillus curvatus ERR2221163, version 2.01: 4 reactions and 3 genes.
Reactions are grouped by the subsystem they have in other AGORA2 strains.

reaction | equation | compartment | EC | gene rule | PMID
Cytosine Deaminase | cytosine + H2O + H+ → Ammonium + uracil | cytoplasm | 3.5.4.1 | ERR2221163.contigs.RAST.CDS.95 | -
DCMP Deaminase | dCMP + H2O + H+ ⇌ dUMP + Ammonium | cytoplasm | 3.5.4.12 | ERR2221163.contigs.RAST.CDS.1168 | -
DUTP Diphosphatase | dUTP + H2O → dUMP + H+ + Diphosphate | cytoplasm | 3.6.1.-, 3.6.1.23, 3.6.1.9 | ERR2221163.contigs.RAST.CDS.1526 | -
5-Methylcytosine aminohydrolase | 5-Methylcytosine + H2O + H+ → Ammonium + Thymine | cytoplasm | 3.5.4.1 | ERR2221163.contigs.RAST.CDS.95 | -

Subsystem: Pyrimidine catabolism